One subsystem of iPau21_Payne2021 (morganskim2/GEMCM_2026), a genome-scale metabolic model of Pseudomonas aeruginosa UCBPP-PA14: 3 reactions and 3 genes.

- 2 H+ + dTDP-4-oxo-L-rhamnose + 3-hydroxydecanoyl-3-hydroxydecanoate <-> dTDP + L-rhamnosyl-3-hydroxydecanoyl-3-hydroxydecanoate in the default. rhamnosyltransferase chain B, encoded by rhlB [PA14_19110].
- 2 H+ + dTDP-4-oxo-L-rhamnose + L-rhamnosyl-3-hydroxydecanoyl-3-hydroxydecanoate <-> dTDP + L-rhamnosyl-Lrhamnosyl-3-hydroxydecanoyl-3-hydroxydecanoate in the default. rhamnosyltransferase 2, encoded by rhlC [PA14_49760].
- CoA + (R)-3-Hydroxydecanoyl-[acyl-carrier protein] <-> (S)-Hydroxydecanoyl-CoA + ACP in the default. rhamnosyltransferase chain A, encoded by rhlA [PA14_19100].

Genes: rhlC, rhlB, rhlA

Subsystem: Rhamnolipid synthesis